Transport, ABC system in an organism or community that the file does not name
Subsystem of SRR9220127.asm1 (Gibbons-Lab/2021_microbiome_course_data), a genome-scale metabolic model of an organism or community that the file does not name. It holds 23 reactions and 27 genes.
The model file names no subsystems; reactions are grouped by the subsystem or pathway that their identifiers have in BiGG, VMH, KEGG or MetaCyc, so a group may be only a fragment of its pathway.

1. GABA transport via ABC system  periplasm (4ABUTabcpp)
   4-Aminobutanoate [periplasm] + ATP [cytosol] + H2O [cytosol] → 4-Aminobutanoate [cytosol] + ADP [cytosol] + H+ [cytosol] + Phosphate [cytosol]
   Genes: k141_641_3 and k141_671_30 and k141_688_35

2. L Alaninylglutamate  LalaLglu  transport via ABC system  periplasm (ALAGLUabcpp)
   L-alanine-L-glutamate [periplasm] + ATP [cytosol] + H2O [cytosol] → L-alanine-L-glutamate [cytosol] + ADP [cytosol] + H+ [cytosol] + Phosphate [cytosol]
   Genes: k141_80_52 and k141_80_53 and k141_80_54 and k141_80_55 and k141_80_56

3. L Alaninylhistidine  Ala His  transport via ABC system  periplasm (ALAHISabcpp)
   L alaninylhistidine [periplasm] + ATP [cytosol] + H2O [cytosol] → ADP [cytosol] + L alaninylhistidine [cytosol] + H+ [cytosol] + Phosphate [cytosol]
   Genes: k141_80_52 and k141_80_53 and k141_80_54 and k141_80_55 and k141_80_56

4. L Alaninylleucine  Ala Leu  transport via ABC system  periplasm (ALALEUabcpp)
   L alaninylleucine [periplasm] + ATP [cytosol] + H2O [cytosol] → ADP [cytosol] + L alaninylleucine [cytosol] + H+ [cytosol] + Phosphate [cytosol]
   Genes: k141_80_52 and k141_80_53 and k141_80_54 and k141_80_55 and k141_80_56

5. L Alaninylthreonine  Ala thr  transport via ABC system  periplasm (ALATHRabcpp)
   L alaninylthreonine [periplasm] + ATP [cytosol] + H2O [cytosol] → ADP [cytosol] + L alaninylthreonine [cytosol] + H+ [cytosol] + Phosphate [cytosol]
   Genes: k141_80_52 and k141_80_53 and k141_80_54 and k141_80_55 and k141_80_56

6. L Alaninyltryptophan  Ala Trp  transport via ABC system  periplasm (ALATRPabcpp)
   L alaninyltryptophan [periplasm] + ATP [cytosol] + H2O [cytosol] → ADP [cytosol] + L alaninyltryptophan [cytosol] + H+ [cytosol] + Phosphate [cytosol]
   Genes: k141_80_52 and k141_80_53 and k141_80_54 and k141_80_55 and k141_80_56

7. Carnosine transport via ABC system  periplasm (CARNabcpp)
   ATP [cytosol] + L-Carnosine [periplasm] + H2O [cytosol] → ADP [cytosol] + L-Carnosine [cytosol] + H+ [cytosol] + Phosphate [cytosol]
   Genes: k141_80_52 and k141_80_53 and k141_80_54 and k141_80_55 and k141_80_56

8. D Ornithine transport via ABC system  periplasm (DORNabcpp)
   ATP [cytosol] + H2O [cytosol] + D-Ornithine [periplasm] → ADP [cytosol] + H+ [cytosol] + D-Ornithine [cytosol] + Phosphate [cytosol]
   Genes: k141_479_72 and k141_648_55 and k141_648_56 and k141_648_57

9. D valine transport via ABC system  periplasm (DVALabcpp)
   ATP [cytosol] + H2O [cytosol] + D Valine [periplasm] → ADP [cytosol] + H+ [cytosol] + Phosphate [cytosol] + D Valine [cytosol]
   Genes: k141_264_23 and k141_264_26 and k141_264_27 and k141_264_28 and k141_264_29

10. L Glycinylglutamine  Gly Gln  transport via ABC system  periplasm (GLYGLNabcpp)
   ATP [cytosol] + L glycinylglutamine [periplasm] + H2O [cytosol] → ADP [cytosol] + L glycinylglutamine [cytosol] + H+ [cytosol] + Phosphate [cytosol]
   Genes: k141_80_52 and k141_80_53 and k141_80_54 and k141_80_55 and k141_80_56

11. L Glycinylglutamate  Gly Glu  transport via ABC system  periplasm (GLYGLUabcpp)
   ATP [cytosol] + L glycinylglutamate [periplasm] + H2O [cytosol] → ADP [cytosol] + L glycinylglutamate [cytosol] + H+ [cytosol] + Phosphate [cytosol]
   Genes: k141_80_52 and k141_80_53 and k141_80_54 and k141_80_55 and k141_80_56

12. L Glycinilglycine  Gly Gly  transport via ABC system  periplasm (GLYGLYabcpp)
   ATP [cytosol] + Glycylglycine [periplasm] + H2O [cytosol] → ADP [cytosol] + Glycylglycine [cytosol] + H+ [cytosol] + Phosphate [cytosol]
   Genes: k141_80_52 and k141_80_53 and k141_80_54 and k141_80_55 and k141_80_56

13. L Glycinylmethionine  Gly Met  transport via ABC system  periplasm (GLYMETabcpp)
   ATP [cytosol] + L Glycinylmethionine [periplasm] + H2O [cytosol] → ADP [cytosol] + L Glycinylmethionine [cytosol] + H+ [cytosol] + Phosphate [cytosol]
   Genes: k141_80_52 and k141_80_53 and k141_80_54 and k141_80_55 and k141_80_56

14. L Glycinilphenylalanin  Gly Phe  transport via ABC system  periplasm (GLYPHEabcpp)
   ATP [cytosol] + Glycylphenylalanine [periplasm] + H2O [cytosol] → ADP [cytosol] + Glycylphenylalanine [cytosol] + H+ [cytosol] + Phosphate [cytosol]
   Genes: k141_80_52 and k141_80_53 and k141_80_54 and k141_80_55 and k141_80_56

15. L Glycinylserine  Gly Ser  transport via ABC system  periplasm (GLYSERabcpp)
   ATP [cytosol] + L glycinylserine [periplasm] + H2O [cytosol] → ADP [cytosol] + L glycinylserine [cytosol] + H+ [cytosol] + Phosphate [cytosol]
   Genes: k141_80_52 and k141_80_53 and k141_80_54 and k141_80_55 and k141_80_56

16. L Histidinylglycine  His Gly  transport via ABC system  periplasm (HISGLYabcpp)
   ATP [cytosol] + H2O [cytosol] + L histidinylglycine [periplasm] → ADP [cytosol] + H+ [cytosol] + L histidinylglycine [cytosol] + Phosphate [cytosol]
   Genes: k141_80_52 and k141_80_53 and k141_80_54 and k141_80_55 and k141_80_56

17. L Histidinylhistidine  His His  transport via ABC system  periplasm (HISHISabcpp)
   ATP [cytosol] + H2O [cytosol] + L histidinylhistidine [periplasm] → ADP [cytosol] + H+ [cytosol] + L histidinylhistidine [cytosol] + Phosphate [cytosol]
   Genes: k141_80_52 and k141_80_53 and k141_80_54 and k141_80_55 and k141_80_56

18. L leucylleucine  leuleu  transport via ABC system  periplasm (LEULEUabcpp)
   ATP [cytosol] + H2O [cytosol] + Leucylleucine [periplasm] → ADP [cytosol] + H+ [cytosol] + Leucylleucine [cytosol] + Phosphate [cytosol]
   Genes: k141_80_52 and k141_80_53 and k141_80_54 and k141_80_55 and k141_80_56

19. Phenylacetaldehyde transport via ABC system  periplasm (PACALtabcpp)
   ATP [cytosol] + H2O [cytosol] + Phenylacetaldehyde [periplasm] → ADP [cytosol] + H+ [cytosol] + Phenylacetaldehyde [cytosol] + Phosphate [cytosol]
   Genes: k141_479_19

20. Phenyl ethylamine transport via ABC system  periplasm (PEAtabcpp)
   ATP [cytosol] + H2O [cytosol] + Phenethylamine [periplasm] → ADP [cytosol] + H+ [cytosol] + Phenethylamine [cytosol] + Phosphate [cytosol]
   Genes: k141_479_19

21. Siroheme transport via ABC system  periplasm to cytosol (SHEME2abcpp)
   ATP [cytosol] + H2O [cytosol] + Siroheme [periplasm] → ADP [cytosol] + H+ [cytosol] + Phosphate [cytosol] + Siroheme [cytosol]
   Genes: k141_689_13 and k141_689_14 and k141_689_18

22. Urea transport via ABC system (periplasm) (UREAabcpp)
   ATP [cytosol] + H2O [cytosol] + Urea [periplasm] → ADP [cytosol] + H+ [cytosol] + Phosphate [cytosol] + Urea [cytosol]
   Genes: k141_264_26 and k141_264_28 and k141_264_29
   Rhea 32803, 32804; MetaNetX MNXR105155

23. Pentanesulfonate transport via ABC system  periplasm (pentso3abcpp)
   ATP [cytosol] + H2O [cytosol] + Pentanesulfonate [periplasm] → ADP [cytosol] + H+ [cytosol] + Pentanesulfonate [cytosol] + Phosphate [cytosol]
   Genes: (k141_104_91 and k141_104_93 and k141_104_94) or (k141_472_117 and k141_472_118 and k141_472_119)
   MetaNetX MNXR105297

Genes: k141_641_3, k141_671_30, k141_688_35, k141_80_52, k141_80_53, k141_80_54, k141_80_55, k141_80_56, k141_479_72, k141_648_55, k141_648_56, k141_648_57, k141_264_23, k141_264_26, k141_264_27, k141_264_28, k141_264_29, k141_479_19, k141_689_13, k141_689_14, k141_689_18, k141_104_91, k141_104_93, k141_104_94, k141_472_117, k141_472_118, k141_472_119